One subsystem of SRR22360836_bin.2 (ParkinsonLab/Chicken_microbiome), a genome-scale metabolic model of an organism or community that the file does not name: 50 reactions and 4 genes.

- H+ + NADH + (2E)-Dodecenoyl-[acp] => NAD + Dodecanoyl-ACP in the cytosol. Dodecanoyl-[acyl-carrier protein]:malonyl-CoA C-acyltransferase(decarboxylating, oxoacyl- and enoyl-reducing) (EC 1.3.1.9), encoded by k141_91278_674_1438.
- H+ + Dodecanoyl-ACP + Malonyl-acyl-carrierprotein- => CO2 + ACP + 3-oxotetradecanoyl-acp in the cytosol. dodecanoyl-[acyl-carrier-protein]:malonyl-[acyl-carrier-protein] C-acyltransferase (decarboxylating) (EC 2.3.1.179, 2.3.1.41), encoded by k141_101477_509_1735 or k141_52603_2648_1719.
- (R)-3-Hydroxybutanoyl-[acyl-carrier protein] => H2O + But-2-enoyl-[acyl-carrier protein] in the cytosol. (3R)-3-Hydroxybutanoyl-[acyl-carrier-protein] hydro-lyase (EC 4.2.1.59, 4.2.1.58, 4.2.1.60, 4.2.1.61), no gene assigned.
- H+ + NADH + But-2-enoyl-[acyl-carrier protein] => NAD + Butyryl-ACP in the cytosol. Butyryl-[acyl-carrier protein]:malonyl-CoA C-acyltransferase(decarboxylating, oxoacyl- and enoyl-reducing) (EC 1.3.1.9), encoded by k141_91278_674_1438.
- H+ + Butyryl-ACP + Malonyl-acyl-carrierprotein- => CO2 + ACP + 3-Oxohexanoyl-[acp] in the cytosol. butyryl-[acyl-carrier protein]:malonyl-[acyl-carrier-protein] C-acyltransferase (decarboxylating) (EC 2.3.1.179, 2.3.1.41), encoded by k141_101477_509_1735 or k141_52603_2648_1719.
- (R)-3-Hydroxyacyl-[acyl-carrier protein] <=> H2O + But-2-enoyl-[acyl-carrier protein] in the cytosol. 3-hydroxyacyl-[acyl-carrier-protein] dehydratase (n-C4:0) (EC 4.2.1.59, 4.2.1.58, 4.2.1.60, 4.2.1.61), no gene assigned.
- D-3-Hydroxyhexanoyl-[acp] <=> H2O + (2E)-Hexenoyl-[acp] in the cytosol. (3R)-3-Hydroxybutanoyl-[acyl-carrier-protein] hydro-lyase (EC 4.2.1.59, 4.2.1.58, 4.2.1.60, 4.2.1.61), no gene assigned.
- H+ + NADH + (2E)-Hexenoyl-[acp] => NAD + Hexanoyl-ACP in the cytosol. Hexanoyl-[acyl-carrier protein]:malonyl-CoA C-acyltransferase(decarboxylating, oxoacyl- and enoyl-reducing) (EC 1.3.1.9), encoded by k141_91278_674_1438.
- H+ + Hexanoyl-ACP + Malonyl-acyl-carrierprotein- => CO2 + ACP + 3-oxooctanoyl-acp in the cytosol. hexanoyl-[acyl-carrier protein]:malonyl-[acyl-carrier-protein] C-acyltransferase (decarboxylating) (EC 2.3.1.179, 2.3.1.41), encoded by k141_101477_509_1735 or k141_52603_2648_1719.
- H+ + NADPH + (2E)-Hexenoyl-[acp] => NADP + Hexanoyl-ACP in the cytosol. Hexanoyl-[acyl-carrier protein]:oxoacyl- and enoyl-reducing and thioester-hydrolysing) (EC 1.3.1.39, 1.3.1.10), encoded by k141_91278_677_1432.
- R-3-hydroxypalmitoyl-acyl-carrierprotein- <=> H2O + (2E)-Hexadecenoyl-[acp] in the cytosol. (3R)-3-Hydroxypalmitoyl-[acyl-carrier-protein] hydro-lyase (EC 4.2.1.59, 4.2.1.58, 4.2.1.60, 4.2.1.61), no gene assigned.
- H+ + NADH + (2E)-Hexadecenoyl-[acp] => NAD + hexadecanoyl-acp in the cytosol. Hexadecanoyl-[acyl-carrier protein]:malonyl-CoA C-acyltransferase(decarboxylating, oxoacyl- and enoyl-reducing) (EC 1.3.1.9), encoded by k141_91278_674_1438.
- H+ + NADH + (2E)-Hexadecenoyl-[acp] => NAD + Palmitoyl-ACP in the cytosol. trans hexadecenoyl-[acp] reductase (EC 1.3.1.9), encoded by k141_91278_674_1438.
- H+ + Malonyl-acyl-carrierprotein- + Palmitoyl-ACP => CO2 + ACP + 3-Oxooctadecanoyl-[acyl-carrier protein] in the cytosol. 3-oxoacyl-[acyl-carrier-protein] synthase (n-C18:0) (EC 2.3.1.179, 2.3.1.41), encoded by k141_101477_509_1735.
- H+ + NADPH + (2E)-Hexadecenoyl-[acp] <=> NADP + Palmitoyl-ACP in the cytosol. trans hexadecenoyl-[acp] reductase (NADPH, B-specific) (EC 1.3.1.39, 1.3.1.10), encoded by k141_91278_677_1432.
- (R)-3-Hydroxydecanoyl-[acyl-carrier protein] <=> H2O + (2E)-Decenoyl-[acp] in the cytosol. (3R)-3-Hydroxybutanoyl-[acyl-carrier-protein] hydro-lyase (EC 4.2.1.59, 4.2.1.58, 4.2.1.60, 4.2.1.61), no gene assigned.
- H+ + NADH + (2E)-Decenoyl-[acp] => NAD + Decanoyl-ACP in the cytosol. Decanoyl-[acyl-carrier protein]:malonyl-CoA C-acyltransferase(decarboxylating, oxoacyl- and enoyl-reducing) (EC 1.3.1.9), encoded by k141_91278_674_1438.
- H+ + Decanoyl-ACP + Malonyl-acyl-carrierprotein- => CO2 + ACP + 3-oxododecanoyl-acp in the cytosol. Decanoyl-[acyl-carrier protein]:malonyl-[acyl-carrier-protein] C-acyltransferase (decarboxylating) (EC 2.3.1.179, 2.3.1.41), encoded by k141_101477_509_1735 or k141_52603_2648_1719.
- (R)-3-Hydroxyoctanoyl-[acyl-carrier protein] => H2O + (2E)-Octenoyl-[acp] in the cytosol. (3R)-3-Hydroxybutanoyl-[acyl-carrier-protein] hydro-lyase (EC 4.2.1.59, 4.2.1.58, 4.2.1.60, 4.2.1.61), no gene assigned.
- H+ + NADH + (2E)-Octenoyl-[acp] => NAD + Octanoyl-ACP in the cytosol. Octanoyl-[acyl-carrier protein]:malonyl-CoA C-acyltransferase(decarboxylating, oxoacyl- and enoyl-reducing) (EC 1.3.1.9), encoded by k141_91278_674_1438.
- H+ + Octanoyl-ACP + Malonyl-acyl-carrierprotein- => CO2 + 3-oxodecanoyl-acp + ACP in the cytosol. Octanoyl-[acyl-carrier protein]:malonyl-[acyl-carrier-protein] C-acyltransferase (decarboxylating) (EC 2.3.1.179, 2.3.1.41), encoded by k141_101477_509_1735 or k141_52603_2648_1719.
- H+ + NADPH + (2E)-Octenoyl-[acp] => NADP + Octanoyl-ACP in the cytosol. Octanoyl-[acyl-carrier protein]:malonyl-CoA C-acyltransferase(decarboxylating, oxoacyl- and enoyl-reducing and thioester-hydrolysing) (EC 1.3.1.39, 1.3.1.10), encoded by k141_91278_677_1432.
- HMA <=> H2O + (2E)-Tetradecenoyl-[acp] in the cytosol. (3R)-3-Hydroxypalmitoyl-[acyl-carrier-protein] hydro-lyase (EC 4.2.1.59, 4.2.1.58, 4.2.1.60, 4.2.1.61), no gene assigned.
- H+ + NADH + (2E)-Tetradecenoyl-[acp] => NAD + Myristoyl-ACP in the cytosol. Tetradecanoyl-[acyl-carrier protein]:malonyl-CoA C-acyltransferase(decarboxylating, oxoacyl- and enoyl-reducing) (EC 1.3.1.9), encoded by k141_91278_674_1438.
- H+ + Myristoyl-ACP + Malonyl-acyl-carrierprotein- => CO2 + ACP + 3-oxohexadecanoyl-acp in the cytosol. Tetradecanoyl-[acyl-carrier protein]:malonyl-[acyl-carrier-protein] C-acyltransferase (decarboxylating) (EC 2.3.1.179, 2.3.1.41), encoded by k141_101477_509_1735 or k141_52603_2648_1719.
- H+ + NADPH + (2E)-Dodecenoyl-[acp] => NADP + Dodecanoyl-ACP in the cytosol. Dodecanoyl-[acyl-carrier protein]: malonyl-CoA C-acyltransferase(decarboxylating, oxoacyl- and enoyl-reducing and thioester-hydrolysing) (EC 1.3.1.39, 1.3.1.10), encoded by k141_91278_677_1432.
- H+ + NADH + trans-2,3-Dehydroacyl-[acyl-carrier protein] => NAD + Acyl-[acyl-carrier protein] in the cytosol. acyl-[acyl-carrier-protein]:NAD+ oxidoreductase (EC 1.3.1.9), encoded by k141_91278_674_1438.
- H+ + NADPH + trans-2,3-Dehydroacyl-[acyl-carrier protein] => NADP + Acyl-[acyl-carrier protein] in the cytosol. Acyl-[acyl-carrier protein]:NADP+ oxidoreductase (A-specific) (EC 1.3.1.39, 1.3.1.10), encoded by k141_91278_677_1432.
- R-3-hydroxypalmitoyl-acyl-carrierprotein- <=> H2O + 2-Hexadecenoyl-[acyl-carrier protein] in the cytosol. (3R)-3-Hydroxypalmitoyl-[acyl-carrier protein] hydro-lyase (EC 4.2.1.59, 4.2.1.58, 4.2.1.60, 4.2.1.61), no gene assigned.
- H+ + NADH + (2E)-Octadecenoyl-[acp] => NAD + Stearoyl-[acyl-carrier protein] in the cytosol. rxn07579 (EC 1.3.1.9), encoded by k141_91278_674_1438.
- (R)-3-hydroxy-cis-dodec-5-enoyl-[acyl-carrier protein] => H2O + trans-3-cis-5-dodecenoyl-[acyl-carrier protein] in the cytosol. 3-hydroxyacyl-[acyl-carrier-protein] dehydratase (n-C12:1) (EC 4.2.1.59, 4.2.1.58, 4.2.1.60, 4.2.1.61), no gene assigned.
- H+ + NADH + trans-3-cis-5-dodecenoyl-[acyl-carrier protein] <=> NAD + cis-dodec-5-enoyl-[acyl-carrier protein] in the cytosol. enoyl-[acyl-carrier-protein] reductase (NADH) (n-C12:1) (EC 1.3.1.9), encoded by k141_91278_674_1438.
- H+ + Malonyl-acyl-carrierprotein- + cis-dodec-5-enoyl-[acyl-carrier protein] => CO2 + ACP + 3-oxo-cis-myristol-7-eoyl-[acyl-carrier protein] in the cytosol. 3-oxoacyl-[acyl-carrier-protein] synthase (n-C14:1) (EC 2.3.1.179, 2.3.1.41), encoded by k141_101477_509_1735.
- (R)-3-hydroxy-cis-myristol-7-eoyl-[acyl-carrier protein] => H2O + trans-3-cis-7-myristoleoyl-[acyl-carrier protein] in the cytosol. 3-hydroxyacyl-[acyl-carrier-protein] dehydratase (n-C14:1) (EC 4.2.1.59, 4.2.1.58, 4.2.1.60, 4.2.1.61), no gene assigned.
- H+ + NADH + trans-3-cis-7-myristoleoyl-[acyl-carrier protein] <=> NAD + Tetradecenoyl-ACP in the cytosol. enoyl-[acyl-carrier-protein] reductase (NADH) (n-C14:1) (EC 1.3.1.9), encoded by k141_91278_674_1438.
- H+ + Malonyl-acyl-carrierprotein- + Tetradecenoyl-ACP => CO2 + ACP + 3-oxo-cis-palm-9-eoyl-[acyl-carrier protein] in the cytosol. 3-oxoacyl-[acyl-carrier-protein] synthase (n-C16:1) (EC 2.3.1.179, 2.3.1.41), encoded by k141_101477_509_1735.
- (R)-3-hydroxy-cis-palm-9-eoyl-[acyl-carrier protein] => H2O + trans-3-cis-9-palmitoleoyl-[acyl-carrier protein] in the cytosol. 3-hydroxyacyl-[acyl-carrier-protein] dehydratase (n-C16:1) (EC 4.2.1.59, 4.2.1.58, 4.2.1.60, 4.2.1.61), no gene assigned.
- H+ + NADH + trans-3-cis-9-palmitoleoyl-[acyl-carrier protein] <=> NAD + Hexadecenoyl-ACP in the cytosol. enoyl-[acyl-carrier-protein] reductase (NADH) (n-C16:1) (EC 1.3.1.9), encoded by k141_91278_674_1438.
- H+ + Malonyl-acyl-carrierprotein- + Hexadecenoyl-ACP => CO2 + ACP + 3-oxo-cis-vacc-11-enoyl-[acyl-carrier protein] in the cytosol. 3-oxoacyl-[acyl-carrier-protein] synthase (n-C18:1) (EC 2.3.1.179, 2.3.1.41), encoded by k141_101477_509_1735.
- R-3-Hydroxyoctadecanoyl-acyl-carrierprotein- => H2O + trans-octadec-2-enoyl-[acyl-carrier protein] in the cytosol. 3-hydroxyacyl-[acyl-carrier-protein] dehydratase (n-C18:0) (EC 4.2.1.59, 4.2.1.58, 4.2.1.60, 4.2.1.61), no gene assigned.
- (R)-3-hydroxy-cis-vacc-11-enoyl-[acyl-carrier protein] => H2O + trans-3-cis-11-vacceoyl-[acyl-carrier protein] in the cytosol. 3-hydroxyacyl-[acyl-carrier-protein] dehydratase (n-C18:1) (EC 4.2.1.59, 4.2.1.58, 4.2.1.60, 4.2.1.61), no gene assigned.
- H+ + NADH + trans-3-cis-11-vacceoyl-[acyl-carrier protein] <=> NAD + Octadecenoyl-ACP in the cytosol. enoyl-[acyl-carrier-protein] reductase (NADH) (n-C18:1) (EC 1.3.1.9), encoded by k141_91278_674_1438.
- H+ + Malonyl-acyl-carrierprotein- + cis-dec-3-enoyl-[acyl-carrier protein] => CO2 + ACP + 3-oxo-cis-dodec-5-enoyl-[acyl-carrier protein] in the cytosol. 3-oxoacyl-[acyl-carrier-protein] synthase (n-C12:1) (EC 2.3.1.179, 2.3.1.41), encoded by k141_101477_509_1735.
- 12 H+ + 8 NADPH + 4 Malonyl-acyl-carrierprotein- + Iso-C6:0 ACP => 4 H2O + 8 NADP + 4 CO2 + 4 ACP + Iso-C14:0 ACP in the cytosol. b-ketoacyl synthetase (Iso-C14:0) (EC 2.3.1.179, 2.3.1.41), encoded by k141_101477_509_1735.
- 12 H+ + 8 NADPH + 4 Malonyl-acyl-carrierprotein- + Iso-C7:0 ACP => 4 H2O + 8 NADP + 4 CO2 + 4 ACP + iso-C15:0 ACP in the cytosol. b-ketoacyl synthetase (Iso-C15:0) (EC 2.3.1.179, 2.3.1.41), encoded by k141_101477_509_1735.
- 15 H+ + 10 NADPH + 5 Malonyl-acyl-carrierprotein- + Fatty Acid (n-C5:0 ACP) => 5 H2O + 10 NADP + 5 CO2 + 5 ACP + pentadecanoyl-ACP (n-C15:0ACP) in the cytosol. b-ketoacyl synthetase (C15:0) (EC 2.3.1.179, 2.3.1.41), encoded by k141_101477_509_1735.
- 15 H+ + 10 NADPH + 5 Malonyl-acyl-carrierprotein- + Iso-C6:0 ACP => 5 H2O + 10 NADP + 5 CO2 + 5 ACP + Iso-C16:0 ACP in the cytosol. b-ketoacyl synthetase (Iso-C16:0) (EC 2.3.1.179, 2.3.1.41), encoded by k141_101477_509_1735.
- 18 H+ + 12 NADPH + 6 Malonyl-acyl-carrierprotein- + Fatty Acid (n-C5:0 ACP) => 6 H2O + 12 NADP + 6 CO2 + 6 ACP + heptadecanoyl-ACP (n-C17:0ACP) in the cytosol. b-ketoacyl synthetase (C17:0) (EC 2.3.1.179, 2.3.1.41), encoded by k141_101477_509_1735.
- H+ + Malonyl-acyl-carrierprotein- => CO2 + Acetyl-ACP in the cytosol. MALONYL-ACPDECARBOX-RXN (EC 2.3.1.179, 2.3.1.41), encoded by k141_101477_509_1735.
- H+ + Malonyl-acyl-carrierprotein- + Acetyl-ACP => CO2 + ACP + Acetoacetyl-ACP in the cytosol. Acyl-[acyl-carrier-protein]:malonyl-[acyl-carrier-protein] C-acyltransferase (decarboxylating) (EC 2.3.1.179, 2.3.1.41), encoded by k141_101477_509_1735 or k141_52603_2648_1719.

Subsystem: fatty acid elongation -- saturated